Fluorobenzoate degradation in Bacteroides fragilis
Subsystem of 817.86 (emmamglass/PATHGENN), a genome-scale metabolic model of Bacteroides fragilis. It holds 3 reactions and 4 genes.
The model file names no subsystems; reactions are grouped by the subsystem or pathway that their identifiers have in BiGG, VMH, KEGG or MetaCyc, so a group may be only a fragment of its pathway.
Gene identifiers with a prefix, such as psuu:Psuf_018500, appear to be sequence matches in KEGG and can belong to other species.

reaction | equation | compartment | EC | gene rule | PMID
rxn07904_c: 4-fluoromuconolactone lyase (decyclizing) | 4-Fluoromuconolactone => 3-Fluoro-cis,cis-muconate + H+ | cytosol | 5.5.1.1 | psuu:Psuf_018500 | -
rxn07908_c: 5-fluoromuconolactone lactonohydrolase | 5-Fluoromuconolactone + H2O <=> F- + 2 H+ + Maleylacetate | cytosol | 3.1.1.45 | lgl:AO203_08880 or llu:AKJ09_01258 or thc:TCCBUS3UF1_17280 | -
rxn07909_c: 4-fluoromuconolactone lactonohydrolase | H2O + 4-Fluoromuconolactone <=> 2 H+ + F- + Maleylacetate | cytosol | 3.1.1.45 | lgl:AO203_08880 or llu:AKJ09_01258 or thc:TCCBUS3UF1_17280 | -